One subsystem of Lactobacillus salivarius strain 778_LSAL (Tjmoutinho/Lactobacillus), a genome-scale metabolic model of Ligilactobacillus salivarius: 3 reactions and 5 genes.
The model file names no subsystems; reactions are grouped by the subsystem or pathway that their identifiers have in BiGG, VMH, KEGG or MetaCyc, so a group may be only a fragment of its pathway.

1. ATP:D-fructose-6-phosphate 1-phosphotransferase, EC 2.7.1.11
   ATP + D-fructose-6-phosphate <-> ADP + H+ + D-fructose-1,6-bisphosphate  (cytosol)
   Genes: 1624_._28_._peg_._73 or (1624_._28_._peg_._1692 or 1624_._28_._peg_._919)

2. D-Fructose-1,6-bisphosphate 1-phosphohydrolase, EC 3.1.3.11
   H2O + D-fructose-1,6-bisphosphate -> Phosphate + D-fructose-6-phosphate  (cytosol)
   Genes: 1624_._28_._peg_._1186

3. D-fructose-1,6-bisphosphate D-glyceraldehyde-3-phosphate-lyase (glycerone-phosphate-forming), EC 4.1.2.13
   D-fructose-1,6-bisphosphate <-> Glycerone-phosphate + Glyceraldehyde3-phosphate  (cytosol)
   Genes: 1624_._28_._peg_._1779

Subsystem: Methane metabolism